AGORA2 Klebsiella pneumoniae subsp pneumoniae KPNIH9: Pyrimidine synthesis
Organism: Klebsiella pneumoniae subsp pneumoniae KPNIH9
23 reactions and 22 genes.
Reactions are grouped by the subsystem they have in other AGORA2 strains.

- 2 ATP + L-glutamine + H2O + Bicarbonate => 2 ADP + Carbamoyl phosphate + L-glutamate + 2 H+ + phosphate in the cytoplasm. Carbamoyl-Phosphate Synthase (Glutamine-Hydrolysing) (EC 6.3.5.5), encoded by 1094169.3.1712_1.peg or 1094169.3.1713_4.peg. Rhea 18636; KEGG R00575; MetaNetX MNXR96485.
- L-aspartate + Carbamoyl phosphate => N-Carbamoyl-L-aspartate + H+ + phosphate in the cytoplasm. aspartate carbamoyltransferase (EC 2.1.3.2), encoded by 1094169.3.3475_5.peg. Rhea 20016; KEGG R01397; MetaNetX MNXR96080.
- (S)-dihydroorotate + H2O <=> N-Carbamoyl-L-aspartate + H+ in the cytoplasm. Dihydroorotase (EC 3.5.2.3), encoded by 1094169.3.2561_6.peg. Rhea 24299; KEGG R01993; MetaNetX MNXR97428.
- ATP + L-glutamine + H2O + UTP => ADP + CTP + L-glutamate + 2 H+ + phosphate in the cytoplasm. CTP Synthase (Glutamine) (EC 6.3.4.2), encoded by 1094169.3.1555_19.peg or 1094169.3.2464_19.peg. Rhea 26429; KEGG R00573; MetaNetX MNXR96945.
- (S)-dihydroorotate + Ubiquinone-8 => Orotate + Ubiquinol-8 in the cytoplasm. dihydoorotic acid dehydrogenase (quinone8) (EC 1.3.5.2), encoded by 1094169.3.4702_7.peg. MetaNetX MNXR68704.
- Orotate + 5-Phospho-alpha-D-ribose 1-diphosphate => Orotidine 5-phosphate + Diphosphate in the cytoplasm. Orotidine-5-phosphate pyrophosphate phosphoribosyltransferase (EC 2.4.2.10), encoded by 1094169.3.4559_13.peg. MetaNetX MNXR69599.
- H+ + Orotidine 5-phosphate => CO2 + UMP in the cytoplasm. Orotidine-5-Phosphate Decarboxylase (EC 4.1.1.23), encoded by 1094169.3.4220_14.peg. Rhea 11599; KEGG R00965; MetaNetX MNXR102190.
- (S)-dihydroorotate + Menaquinone 8 => Menaquinol 8 + Orotate in the cytoplasm. dihydroorotic acid (menaquinone-8) (EC 1.3.5.2), encoded by 1094169.3.4702_7.peg. MetaNetX MNXR26702.
- ATP + Uridine => ADP + H+ + UMP in the cytoplasm. Uridine Kinase (ATP:Uridine) (EC 2.7.1.213, 2.7.1.48), encoded by KPNIH9_RS27620 or WP_002912442.1 or WP_004151082.1 or KPNIH9_RS19800. KEGG R00964; MetaNetX MNXR105162.
- Cytidine + dCTP => CMP + dCDP + H+ in the cytoplasm. cytidine kinase (dCTP:Cytidine) (EC 2.7.1.48), encoded by KPNIH9_RS27620 or WP_004151082.1 or KPNIH9_RS19800. MetaNetX MNXR73903.
- Cytidine + dUTP => CMP + dUDP + H+ in the cytoplasm. cytidine kinase (dUTP:Cytidine) (EC 2.7.1.48), encoded by KPNIH9_RS27620 or WP_004151082.1 or KPNIH9_RS19800. MetaNetX MNXR73904.
- Cytidine + dATP => CMP + dADP + H+ in the cytoplasm. cytidine kinase (dATP:Cytidine) (EC 2.7.1.48), encoded by KPNIH9_RS27620 or WP_004151082.1 or KPNIH9_RS19800. MetaNetX MNXR59265.
- Cytidine + dGTP => CMP + dGDP + H+ in the cytoplasm. cytidine kinase (dGTP:Cytidine) (EC 2.7.1.48), encoded by KPNIH9_RS27620 or KPNIH9_RS19800 or WP_004151082.1. MetaNetX MNXR73843.
- Cytidine + dTTP => CMP + dTDP + H+ in the cytoplasm. cytidine kinase (dTTP:Cytidine) (EC 2.7.1.48), encoded by KPNIH9_RS27620 or WP_004151082.1 or KPNIH9_RS19800. MetaNetX MNXR73844.
- GTP + Uridine => GDP + H+ + UMP in the cytoplasm. uridine kinase (GTP:Uridine) (EC 2.7.1.48), encoded by KPNIH9_RS27620 or WP_002912442.1 or WP_004151082.1 or KPNIH9_RS19800. KEGG R00968; MetaNetX MNXR105163.
- ITP(3-) + Uridine => H+ + IDP(3-) + UMP in the cytoplasm. uridine kinase (ITP:Uridine) (EC 2.7.1.48), encoded by KPNIH9_RS27620 or WP_002912442.1 or WP_004151082.1 or KPNIH9_RS19800. KEGG R00970; MetaNetX MNXR105164.
- Uridine + UTP => H+ + UDP + UMP in the cytoplasm. uridine kinase (UTP:Uridine) (EC 2.7.1.48), encoded by KPNIH9_RS27620 or WP_004151082.1 or KPNIH9_RS19800. MetaNetX MNXR73712.
- dCTP + Uridine => dCDP + H+ + UMP in the cytoplasm. uridine kinase (dCTP:Uridine) (EC 2.7.1.48), encoded by KPNIH9_RS27620 or KPNIH9_RS19800 or WP_004151082.1. MetaNetX MNXR73895.
- dUTP + Uridine => dUDP + H+ + UMP in the cytoplasm. uridine kinase (dUTP:Uridine) (EC 2.7.1.48), encoded by KPNIH9_RS27620 or KPNIH9_RS19800 or WP_004151082.1. MetaNetX MNXR73896.
- dATP + Uridine => dADP + H+ + UMP in the cytoplasm. uridine kinase (dATP:Uridine) (EC 2.7.1.48), encoded by KPNIH9_RS27620 or WP_004151082.1 or KPNIH9_RS19800. MetaNetX MNXR59266.
- dGTP + Uridine => dGDP + H+ + UMP in the cytoplasm. uridine kinase (dGTP:Uridine) (EC 2.7.1.48), encoded by KPNIH9_RS27620 or KPNIH9_RS19800 or WP_004151082.1. MetaNetX MNXR73814.
- dTTP + Uridine => dTDP + H+ + UMP in the cytoplasm. uridine kinase (dTTP:Uridine) (EC 2.7.1.48), encoded by KPNIH9_RS27620 or WP_004151082.1 or KPNIH9_RS19800. MetaNetX MNXR73845.
- alpha-D-Ribose 5-phosphate + uracil <=> H2O + Pseudouridine 5-phosphate in the cytoplasm. yUMP synthetase (EC 4.2.1.70), encoded by (KPNIH9_RS23400 and KPNIH9_RS26690) or (KPNIH9_RS21105 and KPNIH9_RS15410 and (KPNIH9_RS03110 or KPNIH9_RS19275) and KPNIH9_RS07055 and KPNIH9_RS27140 and KPNIH9_RS15160). MetaNetX MNXR70083.